One subsystem of Lactobacillus paralimentarius DSM 19674 (Tjmoutinho/Lactobacillus), a genome-scale metabolic model of Companilactobacillus paralimentarius: 3 reactions and 3 genes.
The model file names no subsystems; reactions are grouped by the subsystem or pathway that their identifiers have in BiGG, VMH, KEGG or MetaCyc, so a group may be only a fragment of its pathway.

reaction | equation | compartment | EC | gene rule | PMID
SN38 glucuronide glucuronosohydrolase | H2O + SN-38G <-> Glucuronate + SN-38 | cytosol | 3.2.1.31 | 1423788_._3_._peg_._2732 | -
5-fluorouridine monophosphate:diphosphate phospho-alpha-D-ribosyl-transferase | PRPP + 5-FU <-> PPi + 5-Fluorouridine monophosphate | cytosol | 2.4.2.10 | 1423788_._3_._peg_._1253 | -
5'-deoxy-5-fluorocytidine aminohydrolase | H2O + H+ + 5'-Deoxy-5-fluorocytidine <-> NH3 + Doxifluridine | cytosol | 3.5.4.5 | 1423788_._3_._peg_._1298 | -

Genes: 1423788_._3_._peg_._2732, 1423788_._3_._peg_._1253, 1423788_._3_._peg_._1298

Subsystem: Drug metabolism - other enzymes